One subsystem of AGORA 1.03 Morganella morganii subsp. morganii KT, a genome-scale metabolic model of Morganella morganii subsp. morganii KT: 12 reactions and 15 genes.

reaction | equation | compartment | EC | gene rule | PMID
5aizc decarboxylase | 5-amino-1-(5-phospho-D-ribosyl)imidazole-4-carboxylate + H+ → 5-amino-1-(5-phospho-D-ribosyl)imidazole + CO2 | cytosol | - | (g.24411.CDS.2411 and g.24411.CDS.2455) or g.24411.CDS.2455 or g.24411.CDS.2411 | -
Adenosine Deaminase | Adenosine + H2O + H+ → Inosine + Ammonium | cytosol | 3.5.4.4 | g.24411.CDS.3245 | -
Purine-Nucleoside Phosphorylase (Inosine) | Inosine + phosphate ⇌ Hypoxanthine + alpha-D-Ribose 1-phosphate | cytosol | 2.4.2.1, 2.4.2.15 | g.24411.CDS.1464 or g.24411.CDS.2503 or g.24411.CDS.3026 | -
Purine-Nucleoside Phosphorylase (Deoxyinosine) | Deoxyinosine + phosphate ⇌ 2-Deoxy-D-ribose 1-phosphate + Hypoxanthine | cytosol | 2.4.2.1, 2.4.2.4 | g.24411.CDS.3026 or g.24411.CDS.1464 or g.24411.CDS.2503 | -
Purine-Nucleoside Phosphorylase (Deoxyadenosine) | 2-deoxyadenosine + phosphate ⇌ 2-Deoxy-D-ribose 1-phosphate + Adenine | cytosol | 2.4.2.1 | g.24411.CDS.1464 or g.24411.CDS.2503 or g.24411.CDS.3026 | -
Purine-Nucleoside Phosphorylase (Deoxyguanosine) | Deoxyguanosine + phosphate ⇌ 2-Deoxy-D-ribose 1-phosphate + Guanine | cytosol | 2.4.2.1, 2.4.2.4 | g.24411.CDS.2503 or g.24411.CDS.1464 or g.24411.CDS.3026 | -
Guanine Deaminase | Guanine + H2O + H+ → Ammonium + Xanthine | cytosol | 3.5.4.3 | g.24411.CDS.1593 or g.24411.CDS.3245 | -
xanthine phosphoribosyltransferase | 5-Phospho-alpha-D-ribose 1-diphosphate + Xanthine → Diphosphate + Xanthosine 5-phosphate | cytosol | 2.4.2.22, 2.4.2.8 | g.24411.CDS.1609 or g.24411.CDS.2750 | -
Xanthine:NAD+ Oxidoreductase | H2O + NAD+ + Xanthine → H+ + NADH + Urate | cytosol | - | g.24411.CDS.1038 and g.24411.CDS.1306 and g.24411.CDS.1089 | -
Purine-Nucleoside Phosphorylase (Guanosine) | Guanosine + phosphate ⇌ Guanine + alpha-D-Ribose 1-phosphate | cytosol | 2.4.2.1, 2.4.2.15 | g.24411.CDS.3026 or g.24411.CDS.2503 or g.24411.CDS.1464 | -
adenosine hydrolase | Adenosine + H2O → Adenine + D-ribose | cytosol | 3.2.2.1, 3.2.2.7, 3.2.2.8 | g.24411.CDS.271 or g.24411.CDS.2489 | -
5-Nucleotidase (IMP) | H2O + IMP → Inosine + phosphate | cytosol | 3.1.3.5, 3.1.3.99 | g.24411.CDS.1310 | -

Subsystem: Purine catabolism